Benzoate degradation in Escherichia coli KTE155
Subsystem of AGORA2 Escherichia coli KTE155, a genome-scale metabolic model of Escherichia coli KTE155, version 2.01. It holds 3 reactions and 2 genes.

1. 3-oxoadipyl-CoA thiolase (3OXCOAT), EC 2.3.1.174
   CoA + 3-Oxoadipyl-CoA → Acetyl-CoA + Succinyl-CoA  (cytosol)

2. 1,2-dihydrodihydroxybenzoate dehydrogenase (BZDIOLDH), EC 1.3.1.25
   cis-1,2-dihydroxycyclohexa-3,5-diene-1-carboxylate + NAD+ → Catechol + CO2 + H+ + NADH  (cytosol)
   Genes: WP_000347651.1
   MetaNetX MNXR989

3. benzoylformate carboxy-lyase (BZLFCL)
   Benzoylformate + H+ ⇌ Benzaldehyde + CO2  (cytosol)
   Genes: A319_RS11055

Genes: WP_000347651.1, A319_RS11055